One subsystem of Path2Models BMID000000141854, a genome-scale metabolic model of Bacillus anthracis (strain A0248): 4 reactions and 7 genes.
The model assigns no subsystems; reactions are grouped by the KEGG pathway of their KEGG reaction, so a group may be only a fragment of its pathway. Arrows are two-way because the pipeline did not curate directions.

1. 2,5-dioxopentanoate:NADP+ 5-oxidoreductase, EC 1.2.1.-, 1.2.1.26, 1.2.1.3
   H2O + NADP(+) + 2,5-dioxopentanoate <=> 2 H(+) + 2-oxoglutarate + NADPH  (intracellular)
   Genes: BAA_1364 or BAA_2893 or BAA_3638

2. UDP-glucose:NAD+ 6-oxidoreductase, EC 1.1.1.22
   H2O + UDP-D-glucose(2-) + 2 NAD(+) <=> 3 H(+) + 2 NADH(2-) + UDP-alpha-D-glucuronate(3-)  (intracellular)
   Genes: BAA_5462 or BAA_A0129

3. L-galactose:NAD+ 1-oxidoreductase, EC 1.1.1.122, 1.1.1.316
   H(+) + NADH(2-) + L-galactono-1,4-lactone <=> L-galactopyranose + NAD(+)  (intracellular)
   Genes: BAA_3496 or BAA_5090

4. D-Glucuronolactone:NAD+ oxidoreductase, EC 1.2.1.3
   3 H(+) + NADH(2-) + D-glucarate <=> D-glucurono-6,3-lactone + 2 H2O + NAD(+)  (intracellular)
   Genes: BAA_1364 or BAA_2893 or BAA_3638

Subsystem: Ascorbate and aldarate metabolism